AGORA2 Staphylococcus aureus M0844: Drug metabolism
Organism: Staphylococcus aureus M0844
7 reactions and 5 genes.

- 5-Aminosalicylic Acid (Mesalamine) [extracellular space] + Acetyl-CoA [cytosol] → N-Acetyl-5-Aminosalicylic Acid [extracellular space] + CoA [cytosol]. 5-aminosalicylic acid acetylation, encoded by 1158700.3.635_49.peg.
- O2 [extracellular space] + R788 (Fostamatinib) [extracellular space] → CO2 [extracellular space] + H+ [cytosol] + phosphate [cytosol] + R406 [extracellular space]. Glycerone Phosphate Phosphohydrolase (Fostamatinib), encoded by 1158700.3.564.peg.
- Chloramphenicol + H+ + NADPH ⇌ H2O + NADP+ + Nitrosochloramphenicol in the cytosol. Chloramphenicol Microbiota nitroreduction, encoded by 1158700.3.457.peg or 1158700.3.458.peg.
- Clonazepam + 3 H+ + 3 NADPH ⇌ 7-Aminoclonazepam + 2 H2O + 3 NADP+ in the cytosol. Clonazepam Microbiota nitroreduction, encoded by 1158700.3.457.peg or 1158700.3.458.peg.
- Gemcitabine + H2O + H+ → 2,2-Difluorodeoxyuridine + Ammonium in the cytosol. Cytidine Deaminase (Gemcitabine), encoded by 1158700.3.2214.peg.
- Acetyl-CoA [cytosol] + Isoniazid [extracellular space] ⇌ N-Acetylisoniazid [extracellular space] + CoA [cytosol]. 5-aminosalicylic acid acetylation, encoded by 1158700.3.635_49.peg.
- 3 H+ + 3 NADPH + Nitrazepam, Benzalin, Neozepam ⇌ 7-Amino Nitrozepam + 2 H2O + 3 NADP+ in the cytosol. Nitrazepam Microbiota nitroreduction, encoded by 1158700.3.457.peg or 1158700.3.458.peg.